One subsystem of Recon3_3 (opencobra/COBRA.papers), a genome-scale metabolic model of Homo sapiens: 2583 reactions and 273 genes (part 2 of 20).
The model file names no subsystems; reactions are grouped by the subsystem or pathway that their identifiers have in BiGG, VMH, KEGG or MetaCyc, so a group may be only a fragment of its pathway.

- Bicarbonate [cytosol] + Reduced Glutathione [cytosol] + Taurochenodeoxycholate [extracellular space] <-> Bicarbonate [extracellular space] + Reduced Glutathione [extracellular space] + Taurochenodeoxycholate [cytosol]. Resistance-Nodulation-Cell Division (Rnd) Tcdb:2.A.60.1.14, encoded by SLCO1A2. PMID 11076394, 11076396, 14579113.
- Bicarbonate [cytosol] + Reduced Glutathione [cytosol] + Lithocholate [extracellular space] <-> Bicarbonate [extracellular space] + Reduced Glutathione [extracellular space] + Lithocholate [cytosol]. Resistance-Nodulation-Cell Division (Rnd) Tcdb:2.A.60.1.14, encoded by SLCO1A2. PMID 11076394, 11076396, 14579113.
- H2O [cytosol] + ATP [cytosol] + Lithocholate [cytosol] -> H+ [cytosol] + ADP [cytosol] + Orthophosphate [cytosol] + Lithocholate [extracellular space]. Transport of Lithocholate, Active Transport (EC 6.3.2.11), encoded by ABCB11 or ABCC3 or ABCC11. PMID 19498215.
- Bicarbonate [cytosol] + Glutathionyl-Leuc4 [cytosol] + Lithocholate [extracellular space] -> Bicarbonate [extracellular space] + Glutathionyl-Leuc4 [extracellular space] + Lithocholate [cytosol]. Resistance-Nodulation-Cell Division (Rnd) Tcdb:2.A.60.1.14, encoded by SLCO1A2. PMID 11076394, 11076396, 14579113.
- Sodium [cytosol] + Lithocholate [cytosol] <-> Sodium [extracellular space] + Lithocholate [extracellular space]. Transport of Lithocholate, Sodium Symport, encoded by SLC10A1. PMID 19498215.
- Bicarbonate [cytosol] + 1-(S-Glutathionyl)-2,4-Dinitrobenzene [cytosol] + Lithocholate [extracellular space] -> Bicarbonate [extracellular space] + 1-(S-Glutathionyl)-2,4-Dinitrobenzene [extracellular space] + Lithocholate [cytosol]. Resistance-Nodulation-Cell Division (Rnd) Tcdb:2.A.60.1.14, encoded by SLCO1A2. PMID 11076394, 11076396, 14579113.
- Bicarbonate [cytosol] + 17Beta-Estradiol 3-Glucosiduronic Acid [extracellular space] <-> Bicarbonate [extracellular space] + 17Beta-Estradiol 3-Glucosiduronic Acid [cytosol]. Estradiol Glucuronide Transport via Bicarbonate Antiport, encoded by SLCO1B3 or SLCO4A1 or SLCO1B1 or SLCO1A2 or SLCO1C1. PMID 12507753, 9007731, 9334206.
- H2O [cytosol] + ATP [cytosol] + 17Beta-Estradiol 3-Glucosiduronic Acid [cytosol] -> H+ [cytosol] + ADP [cytosol] + Orthophosphate [cytosol] + 17Beta-Estradiol 3-Glucosiduronic Acid [extracellular space]. 17-Beta-D-Glucuronide Transport (ATP-Dependent), encoded by ABCC4. PMID 11447229, 12637526, 12835412.
- H2O [cytosol] + ATP [cytosol] + 17Beta-Estradiol 3-Glucosiduronic Acid [extracellular space] -> H+ [cytosol] + ADP [cytosol] + Orthophosphate [cytosol] + 17Beta-Estradiol 3-Glucosiduronic Acid [cytosol]. 17Beta-Estradiol 3-Glucosiduronic Acid Transport by ABCa8, encoded by ABCA8.
- Bicarbonate [cytosol] + Estrone 3-Sulfate [extracellular space] <-> Bicarbonate [extracellular space] + Estrone 3-Sulfate [cytosol]. Transport of Estrone 3-Sulfate  via Bicarbonate Antiport, encoded by SLCO2B1 or SLCO1B1 or SLCO1C1 or SLCO1A2 or SLCO3A1 or SLCO4A1 or SLCO1B3. PMID 12507753, 9007731, 9334206.
- Estrone 3-Sulfate [extracellular space] <-> Estrone 3-Sulfate [cytosol]. Organic Anion Transporter 5 Utilized Transport, encoded by SLC22A10. PMID 11023036, 12739169, 12856180, 12883891, 1554704, 18021224, 4553030, 793184, 8725559, 8781017.
- H2O [cytosol] + ATP [cytosol] + Estrone 3-Sulfate [cytosol] -> H+ [cytosol] + ADP [cytosol] + Orthophosphate [cytosol] + Estrone 3-Sulfate [extracellular space]. Estrone-Sulphate Transport by ABCa11, encoded by ABCC11.
- 2 Sodium [extracellular space] + Estrone 3-Sulfate [extracellular space] -> 2 Sodium [cytosol] + Estrone 3-Sulfate [cytosol]. Transport of Estrone-3-Sulfate  via Sodium Symport, encoded by SLC10A1. PMID 12851823, 8132774. electrogenic uptake NJ
- Bicarbonate [cytosol] + Estrone 3-Sulfate [extracellular space] + Glutathionyl-Leuc4 [cytosol] -> Bicarbonate [extracellular space] + Estrone 3-Sulfate [cytosol] + Glutathionyl-Leuc4 [extracellular space]. Resistance-Nodulation-Cell Division (Rnd) Tcdb:2.A.60.1.5, encoded by SLCO1B1. PMID 11076396, 14579113.
- Bicarbonate [extracellular space] + Dopamine [cytosol] + Glutathionyl-Leuc4 [extracellular space] -> Bicarbonate [cytosol] + Dopamine [extracellular space] + Glutathionyl-Leuc4 [cytosol]. Resistance-Nodulation-Cell Division (Rnd) Tcdb:2.A.60.1.14, encoded by SLCO1A2. PMID 14579113.
- Bicarbonate [cytosol] + Taurocholic acid [extracellular space] + Glutathionyl-Leuc4 [cytosol] -> Bicarbonate [extracellular space] + Taurocholic acid [cytosol] + Glutathionyl-Leuc4 [extracellular space]. Resistance-Nodulation-Cell Division (Rnd) Tcdb:2.A.60.1.14, encoded by SLCO1A2. PMID 11076394, 11076396, 14579113.
- Bicarbonate [extracellular space] + Chloride [cytosol] <-> Bicarbonate [cytosol] + Chloride [extracellular space]. Bicarbonate Transport (Cl-/Hco3- Exchange), encoded by SLC4A2 or SLC4A9 or SLC4A1 or SLC4A3 or SLC4A3. PMID 11302728, 12027221, 14722772.
- Chloride [extracellular space] + 2 Formate [cytosol] -> Chloride [cytosol] + 2 Formate [extracellular space]. Chloride Transport via Formate Antiport, encoded by SLC26A4. PMID 12759755.
- 2 Sodium [extracellular space] + Glycine [extracellular space] + Chloride [extracellular space] <-> 2 Sodium [cytosol] + Glycine [cytosol] + Chloride [cytosol]. Transport of Glycine   via Sodium And Chloride Symport (2:1:1), Reversible, encoded by SLC6A9 or SLC6A9. PMID 12719981.
- Ammonium [extracellular space] + Chloride [extracellular space] <-> Ammonium [cytosol] + Chloride [cytosol]. K+-Cl- Symporter (NH4+), encoded by SLC12A4 or SLC12A7 or SLC12A6. PMID 10187864, 10347194, 10600773, 121106695, 12657561, 8663127.
- Potassium [extracellular space] + Chloride [extracellular space] <-> Potassium [cytosol] + Chloride [cytosol]. K+-Cl- Symport, encoded by SLC12A7 or SLC12A5 or SLC12A6 or SLC12A4. PMID 10187864, 10347194, 10600773, 121106695, 12657561, 12739168, 8663127.
- H+ [cytosol] + Bicarbonate [extracellular space] + Sodium [extracellular space] + Chloride [cytosol] <-> H+ [extracellular space] + Bicarbonate [cytosol] + Sodium [cytosol] + Chloride [extracellular space]. Bicarbonate Transport (HCl/ (Hcl/NaHCO3 Exchange), encoded by SLC4A8 or SLC4A10. PMID 14722772.
- Bicarbonate [cytosol] + 2 Chloride [extracellular space] -> Bicarbonate [extracellular space] + 2 Chloride [cytosol]. Chloride Transport via Bicarbonate Antiport (2:1), encoded by SLC26A6 or SLC26A6 or SLC26A6. PMID 12759755.
- Sodium [extracellular space] + Ammonium [extracellular space] + 2 Chloride [extracellular space] <-> Ammonium [cytosol] + Sodium [cytosol] + 2 Chloride [cytosol]. Na+-K+-Cl- Symport (NH4+), encoded by SLC12A1 or SLC12A2. PMID 10617769, 12657561, 12739168, 7629105, 8640224.
- Sodium [extracellular space] + Potassium [extracellular space] + 2 Chloride [extracellular space] <-> Sodium [cytosol] + Potassium [cytosol] + 2 Chloride [cytosol]. Na+-K+-Cl- Symport, encoded by SLC12A1 or SLC12A2. PMID 10617769, 12657561, 12739168, 7629105, 8640224.
- Chloride [cytosol] + 2 Sulfate [extracellular space] -> Chloride [extracellular space] + 2 Sulfate [cytosol]. Sulfate Transport via Chloride Antiport (2:1), encoded by SLC26A6 or SLC26A6 or SLC26A6. PMID 12759755.
- Chloride [extracellular space] + 2 Iodide [cytosol] -> Chloride [cytosol] + 2 Iodide [extracellular space]. Chloride Transport via Iodide Antiport, encoded by SLC26A4. PMID 12759755.
- 3 Sodium [extracellular space] + Glycine [extracellular space] + Chloride [extracellular space] <-> 3 Sodium [cytosol] + Glycine [cytosol] + Chloride [cytosol]. Glycine Reversible Transport via Sodium And Chloride Symport (3:1:1), encoded by SLC6A5. PMID 12719981.
- 2 Sodium [extracellular space] + Chloride [extracellular space] + N-Carbamoyl-Beta-Alaninate [extracellular space] <-> 2 Sodium [cytosol] + Chloride [cytosol] + N-Carbamoyl-Beta-Alaninate [cytosol]. Transport of 3-Ureidopropionate, no gene assigned.
- H+ [extracellular space] + N-Carbamoyl-Beta-Alaninate [extracellular space] <-> H+ [cytosol] + N-Carbamoyl-Beta-Alaninate [cytosol]. Transport of 3-Ureidopropionate, no gene assigned.
- N-Carbamoyl-Beta-Alaninate [extracellular space] <-> N-Carbamoyl-Beta-Alaninate [cytosol]. Transport of 3-Ureidopropionate, no gene assigned.
- Sodium [extracellular space] + Chloride [extracellular space] + Glycine Betaine [extracellular space] <-> Sodium [cytosol] + Glycine Betaine [cytosol] + Chloride [cytosol]. Betaine Transport by Bgt, encoded by SLC6A12.
- Sodium [extracellular space] + 4-Aminobutanoate [extracellular space] + Chloride [extracellular space] <-> Sodium [cytosol] + 4-Aminobutanoate [cytosol] + Chloride [cytosol]. GABA Transport by Bgt, encoded by SLC6A12.
- 2 Sodium [extracellular space] + 4-Aminobutanoate [extracellular space] <-> 2 Sodium [cytosol] + 4-Aminobutanoate [cytosol]. 4-Aminobutyrate Reversible Transport in via Sodium Symport (1:2), encoded by SLC6A1 or SLC6A11 or SLC6A13 or SLC6A12. PMID 12719981.
- H2O [cytosol] + ATP [cytosol] + 4-Aminobutanoate [cytosol] -> H+ [cytosol] + ADP [cytosol] + Orthophosphate [cytosol] + 4-Aminobutanoate [extracellular space]. GABA Secretion via Secretory Vesicle (ATP Driven), encoded by SLC32A1. PMID 12750892, 15383652. SAB This reaction represents the ATP driven secretion of glu from the cell.  It leaves out the vesicle because a compartment is not available for that. ATP demand is not known for sure stoichiometrically, but 1:1 H coupling ratio is assumed, which could translate to 3 GABA/ATP.
- H+ [extracellular space] + 4-Aminobutanoate [extracellular space] <-> H+ [cytosol] + 4-Aminobutanoate [cytosol]. Transport of 4-Aminobutyrate  via Proton Symport, Reversible, encoded by SLC36A1. PMID 11390972, 11959859.
- 3 Sodium [extracellular space] + 4-Aminobutanoate [extracellular space] + 2 Chloride [extracellular space] -> 3 Sodium [cytosol] + 4-Aminobutanoate [cytosol] + 2 Chloride [cytosol]. HMR 9604, encoded by SLC6A12.
- Chloride [extracellular space] + Malonate [cytosol] <-> Chloride [cytosol] + Malonate [extracellular space]. Malonate Transport, Antiport with Chloride, no gene assigned. PMID 3627105. Competitive inhibition of malonate uptake by eosin and inorganic anions, strongly implies that a common route exists for both inorganic anions and organic dianions, namely the anion-exchange Band 3 protein. 14C-Malonate which is nonmetabolized in the erythrocyte, could be a useful probe for monitoring anion-exchange in reconstituted Band 3 systems.
- Bicarbonate [extracellular space] + Malonate [cytosol] <-> Bicarbonate [cytosol] + Malonate [extracellular space]. Malonate Transport, Antiport with Bicarbonate, no gene assigned. PMID 3627105. Competitive inhibition of malonate uptake by eosin and inorganic anions, strongly implies that a common route exists for both inorganic anions and organic dianions, namely the anion-exchange Band 3 protein. 14C-Malonate which is nonmetabolized in the erythrocyte, could be a useful probe for monitoring anion-exchange in reconstituted Band 3 systems.
- Malonate [cytosol] <-> Malonate [extracellular space]. HMR 7903, no gene assigned.
- Bicarbonate [cytosol] + Leukotriene C4 [extracellular space] <-> Bicarbonate [extracellular space] + Leukotriene C4 [cytosol]. Transport of Leukotriene C4 via Bicarbonate Antiport, encoded by SLCO1B1 or SLCO1B3. PMID 10358072, 12507753, 9334206.
- Bicarbonate [cytosol] + Prostaglandin D2 [extracellular space] <-> Bicarbonate [extracellular space] + Prostaglandin D2 [cytosol]. Prostaglandin Transport via Bicarbonate Antiport, encoded by SLCO2A1. PMID 12507753, 8787677, 9334206.
- Bicarbonate [cytosol] + Prostaglandin E1 [extracellular space] <-> Bicarbonate [extracellular space] + Prostaglandin E1 [cytosol]. Prostaglandin Transport via Bicarbonate Antiport, encoded by SLCO2A1. PMID 12507753, 8787677, 9334206.
- Bicarbonate [cytosol] + Prostaglandin E2 [extracellular space] <-> Bicarbonate [extracellular space] + Prostaglandin E2 [cytosol]. Prostaglandin Transport via Bicarbonate Antiport, encoded by SLCO4A1 or SLCO2A1 or SLCO3A1 or SLCO1A2. PMID 12507753, 8787677, 9334206.
- Bicarbonate [cytosol] + Prostaglandin H2 [extracellular space] <-> Bicarbonate [extracellular space] + Prostaglandin H2 [cytosol]. Prostaglandin H2 Transport, no gene assigned. PMID 12827517, 12883891, 9187257.
- Bicarbonate [cytosol] + Prostaglandin I2 [extracellular space] <-> Bicarbonate [extracellular space] + Prostaglandin I2 [cytosol]. Prostaglandin I2 Transport, no gene assigned. PMID 12827517, 12883891, 9187257.
- Bicarbonate [cytosol] + Taurocholic acid [extracellular space] <-> Bicarbonate [extracellular space] + Taurocholic acid [cytosol]. Taurocholate Transport via Bicarbonate Antiport, encoded by SLCO4A1 or SLCO1A2 or SLCO1B3 or SLCO1B1. PMID 12507753, 9007731, 9334206.
- Bicarbonate [cytosol] + L-Thyroxine [extracellular space] <-> Bicarbonate [extracellular space] + L-Thyroxine [cytosol]. T4 Transport via Bicarbonate Antiport, encoded by SLCO1C1 or SLCO1A2 or SLCO4A1 or SLCO1B1. PMID 12507753, 9007731, 9334206.
- Bicarbonate [cytosol] + 3,3,5-Triiodo-L-Thyronine [extracellular space] <-> Bicarbonate [extracellular space] + 3,3,5-Triiodo-L-Thyronine [cytosol]. T3 Transport via Bicarbonate Antiport, encoded by SLCO1B3 or SLCO4A1 or SLCO1B1 or SLCO1A2 or SLCO1C1. PMID 12507753, 9007731, 9334206.
- Bicarbonate [cytosol] + Reduced Glutathione [cytosol] + Taurolithocholate [extracellular space] <-> Bicarbonate [extracellular space] + Reduced Glutathione [extracellular space] + Taurolithocholate [cytosol]. Resistance-Nodulation-Cell Division (Rnd) Tcdb:2.A.60.1.14, encoded by SLCO1A2. PMID 11076394, 11076396, 14579113.
- Bicarbonate [cytosol] + Reduced Glutathione [cytosol] + Glycolithocholate [extracellular space] <-> Bicarbonate [extracellular space] + Reduced Glutathione [extracellular space] + Glycolithocholate [cytosol]. Resistance-Nodulation-Cell Division (Rnd) Tcdb:2.A.60.1.14, encoded by SLCO1A2. PMID 11076394, 11076396, 14579113.
- Bicarbonate [cytosol] + Reduced Glutathione [cytosol] + Sulfoglycolithocholate [extracellular space] <-> Bicarbonate [extracellular space] + Reduced Glutathione [extracellular space] + Sulfoglycolithocholate [cytosol]. Resistance-Nodulation-Cell Division (Rnd) Tcdb:2.A.60.1.14, encoded by SLCO1A2. PMID 11076394, 11076396, 14579113.
- Bicarbonate [cytosol] + Reduced Glutathione [cytosol] + Sulfotaurolithocholate [extracellular space] <-> Bicarbonate [extracellular space] + Reduced Glutathione [extracellular space] + Sulfotaurolithocholate [cytosol]. Resistance-Nodulation-Cell Division (Rnd) Tcdb:2.A.60.1.14, encoded by SLCO1A2. PMID 11076394, 11076396, 14579113.
- Bicarbonate [cytosol] + Reduced Glutathione [cytosol] + L-Thyroxine [extracellular space] <-> Bicarbonate [extracellular space] + Reduced Glutathione [extracellular space] + L-Thyroxine [cytosol]. Resistance-Nodulation-Cell Division (Rnd) Tcdb:2.A.60.1.14, encoded by SLCO1A2. PMID 11076394, 11076396, 14579113.
- Bicarbonate [cytosol] + Reduced Glutathione [cytosol] + 3,3,5-Triiodo-L-Thyronine [extracellular space] <-> Bicarbonate [extracellular space] + Reduced Glutathione [extracellular space] + 3,3,5-Triiodo-L-Thyronine [cytosol]. Resistance-Nodulation-Cell Division (Rnd) Tcdb:2.A.60.1.14, encoded by SLCO1A2. PMID 11076394, 11076396, 14579113.
- Bicarbonate [cytosol] + Reduced Glutathione [cytosol] + 3,3',5'-Triiodothyronine [extracellular space] <-> Bicarbonate [extracellular space] + Reduced Glutathione [extracellular space] + 3,3',5'-Triiodothyronine [cytosol]. Resistance-Nodulation-Cell Division (Rnd) Tcdb:2.A.60.1.14, encoded by SLCO1A2. PMID 11076394, 11076396, 14579113.
- 3,3',5'-Triiodothyronine [extracellular space] <-> 3,3',5'-Triiodothyronine [cytosol]. Organic Anion Transporter 5 Utilized Transport, encoded by SLC22A10. PMID 11023036, 12739169, 12856180, 12883891, 1554704, 18021224, 4553030, 793184, 8725559, 8781017.
- Bicarbonate [cytosol] + Reduced Glutathione [cytosol] + Prostaglandin E2 [extracellular space] <-> Bicarbonate [extracellular space] + Prostaglandin E2 [cytosol] + Reduced Glutathione [extracellular space]. Resistance-Nodulation-Cell Division (Rnd) Tcdb:2.A.60.1.14, encoded by SLCO1A2. PMID 11076394, 11076396, 14579113.
- Bicarbonate [cytosol] + Reduced Glutathione [cytosol] + Leukotriene C4 [extracellular space] <-> Bicarbonate [extracellular space] + Reduced Glutathione [extracellular space] + Leukotriene C4 [cytosol]. Resistance-Nodulation-Cell Division (Rnd) Tcdb:2.A.60.1.5, encoded by SLCO1B1. PMID 11076394, 11076396, 14579113.
- Bicarbonate [cytosol] + Reduced Glutathione [cytosol] + 9S,11,15S-Trihydroxy-Thromboxa-5Z,13E-Dien-1-Oic Acid [extracellular space] <-> Bicarbonate [extracellular space] + Reduced Glutathione [extracellular space] + 9S,11,15S-Trihydroxy-Thromboxa-5Z,13E-Dien-1-Oic Acid [cytosol]. Resistance-Nodulation-Cell Division (Rnd) Tcdb:2.A.60.1.5, encoded by SLCO1B1. PMID 11076394, 11076396, 14579113.
- 9S,11,15S-Trihydroxy-Thromboxa-5Z,13E-Dien-1-Oic Acid [extracellular space] <-> 9S,11,15S-Trihydroxy-Thromboxa-5Z,13E-Dien-1-Oic Acid [cytosol]. Organic Anion Transporter 5 Utilized Transport, encoded by SLC22A10. PMID 11023036, 12739169, 12856180, 12883891, 1554704, 18021224, 4553030, 793184, 8725559, 8781017.
- Bicarbonate [cytosol] + Reduced Glutathione [cytosol] + Leukotriene E4 [extracellular space] <-> Bicarbonate [extracellular space] + Reduced Glutathione [extracellular space] + Leukotriene E4 [cytosol]. Resistance-Nodulation-Cell Division (Rnd) Tcdb:2.A.60.1.5, encoded by SLCO1B1. PMID 11076394, 11076396, 14579113.
- Bicarbonate [cytosol] + Reduced Glutathione [cytosol] + Histamine [extracellular space] <-> Bicarbonate [extracellular space] + Reduced Glutathione [extracellular space] + Histamine [cytosol]. Resistance-Nodulation-Cell Division (Rnd) Tcdb:2.A.60.1.14, encoded by SLCO1A2. PMID 14579113.
- Bicarbonate [cytosol] + Reduced Glutathione [cytosol] + Norepinephrine [extracellular space] <-> Bicarbonate [extracellular space] + Norepinephrine [cytosol] + Reduced Glutathione [extracellular space]. Resistance-Nodulation-Cell Division (Rnd) Tcdb:2.A.60.1.14, encoded by SLCO1A2. PMID 14579113.
- Bicarbonate [cytosol] + Reduced Glutathione [cytosol] + Serotonin [extracellular space] <-> Bicarbonate [extracellular space] + Serotonin [cytosol] + Reduced Glutathione [extracellular space]. Resistance-Nodulation-Cell Division (Rnd) Tcdb:2.A.60.1.14, encoded by SLCO1A2. PMID 14579113.
- Bicarbonate [cytosol] + Acetylcholine [extracellular space] + Reduced Glutathione [cytosol] <-> Bicarbonate [extracellular space] + Acetylcholine [cytosol] + Reduced Glutathione [extracellular space]. Resistance-Nodulation-Cell Division (Rnd) Tcdb:2.A.60.1.14, encoded by SLCO1A2. PMID 14579113.
- H2O [cytosol] + ATP [cytosol] + Acetylcholine [cytosol] -> H+ [cytosol] + ADP [cytosol] + Orthophosphate [cytosol] + Acetylcholine [extracellular space]. Acetylcholine Secretion via Secretory Vesicle (ATP Driven), encoded by SLC18A3. PMID 12827358, 15383652. SAB This reaction represents the ATP driven secretion of ach from the cell.  It leaves out the vesicle because that is not a compartment.  ATP:H ratio is assumed as 1:3 for vacuolar ATPase and substrate:h ratio is 1:2.  This gives a 3:2 ratio for substrate:ATP
- Acetylcholine [extracellular space] <-> Acetylcholine [cytosol]. Major Facilitator (Mfs) Tcdb:2.A.1.19.1, encoded by SLC22A1. PMID 12883891.
- Bicarbonate [cytosol] + Reduced Glutathione [cytosol] + Dopamine [extracellular space] <-> Bicarbonate [extracellular space] + Dopamine [cytosol] + Reduced Glutathione [extracellular space]. Resistance-Nodulation-Cell Division (Rnd) Tcdb:2.A.60.1.14, encoded by SLCO1A2. PMID 14579113.
- 2 Sodium [extracellular space] + Dopamine [extracellular space] <-> 2 Sodium [cytosol] + Dopamine [cytosol]. Transport of Dopamine  via Sodium Symport (1:2), Reversible, encoded by SLC6A2 or SLC6A3. PMID 12719981.
- Dopamine [extracellular space] <-> Dopamine [cytosol]. Transport of Dopamine via Uniport, encoded by SLC22A3 or SLC22A2 or SLC22A2 or SLC22A5. PMID 12883891. SAB electrogenic, Na indepdendent & rev NJ
- H2O [cytosol] + ATP [cytosol] + Dopamine [cytosol] -> H+ [cytosol] + ADP [cytosol] + Orthophosphate [cytosol] + Dopamine [extracellular space]. Secretion of Dopamine via Secretory Vesicle (ATP Driven) (EC 2.1.1.6), encoded by SLC18A1 or SLC18A2. PMID 12827358, 15383652. SAB This reaction represents the ATP driven secretion of dopa from the cell.  It leaves out the vesicle because that is not a compartment.  ATP:H ratio is assumed as 1:3 for vacuolar ATPase and substrate:h ratio is 1:2.  This gives a 3:2 ratio for substrate:ATP
- H+ [extracellular space] + Dopamine [extracellular space] <-> H+ [cytosol] + Dopamine [cytosol]. Dopa Transport by Ent4, encoded by SLC29A4.
- Sodium [extracellular space] + Dopamine [extracellular space] -> Sodium [cytosol] + Dopamine [cytosol]. HMR 9614, encoded by SLC6A3.
- Bicarbonate [cytosol] + Arachidonate [extracellular space] + Reduced Glutathione [cytosol] <-> Bicarbonate [extracellular space] + Arachidonate [cytosol] + Reduced Glutathione [extracellular space]. Resistance-Nodulation-Cell Division (Rnd) Tcdb:2.A.60.1.2, encoded by SLCO2A1. PMID 11076394, 11076396, 14579113.
- Arachidonate [extracellular space] <-> Arachidonate [cytosol]. Fatty Acid Transport via Diffusion, encoded by SLC27A5. PMID 11788354, 12864740.
- Sodium [cytosol] + Arachidonate [cytosol] <-> Sodium [extracellular space] + Arachidonate [extracellular space]. Fatty Acid Electroneutral Transport, encoded by SLC27A5. PMID 10479480, 12856180, 15522816. electroneutral transport NJ
- Bicarbonate [cytosol] + Arachidonate [extracellular space] + Glutathionyl-Leuc4 [cytosol] -> Bicarbonate [extracellular space] + Arachidonate [cytosol] + Glutathionyl-Leuc4 [extracellular space]. Resistance-Nodulation-Cell Division (Rnd) Tcdb:2.A.60.1.5, encoded by SLCO1B1. PMID 11076396, 14579113.
- H2O [cytosol] + ATP [cytosol] + Arachidonate [cytosol] -> H+ [cytosol] + ADP [cytosol] + Orthophosphate [cytosol] + Arachidonate [extracellular space]. ATP-Binding Cassette (ABC) Tcdb:3.A.1.211.1 (EC 1.3.3.6), encoded by ABCA1. PMID 16858612.
- Bicarbonate [cytosol] + Arachidonate [extracellular space] + 1-(S-Glutathionyl)-2,4-Dinitrobenzene [cytosol] -> Bicarbonate [extracellular space] + Arachidonate [cytosol] + 1-(S-Glutathionyl)-2,4-Dinitrobenzene [extracellular space]. Resistance-Nodulation-Cell Division (Rnd) Tcdb:2.A.60.1.5, encoded by SLCO1B1. PMID 11076396, 14579113.
- Bicarbonate [cytosol] + Reduced Glutathione [cytosol] + Leukotriene D4 [extracellular space] <-> Bicarbonate [extracellular space] + Reduced Glutathione [extracellular space] + Leukotriene D4 [cytosol]. Resistance-Nodulation-Cell Division (Rnd) Tcdb:2.A.60.1.2, encoded by SLCO2A1. PMID 11076394, 11076396, 14579113.
- Bicarbonate [cytosol] + Reduced Glutathione [cytosol] + W-Hydroxyl Arachidonic Acid [extracellular space] <-> Bicarbonate [extracellular space] + Reduced Glutathione [extracellular space] + W-Hydroxyl Arachidonic Acid [cytosol]. Resistance-Nodulation-Cell Division (Rnd) Tcdb:2.A.60.1.2, encoded by SLCO2A1. PMID 11076394, 11076396, 14579113.
- Bicarbonate [cytosol] + Reduced Glutathione [cytosol] + Leukotriene A4 [extracellular space] <-> Bicarbonate [extracellular space] + Leukotriene A4 [cytosol] + Reduced Glutathione [extracellular space]. Resistance-Nodulation-Cell Division (Rnd) Tcdb:2.A.60.1.2, encoded by SLCO2A1. PMID 11076394, 11076396, 14579113.
- Bicarbonate [cytosol] + Reduced Glutathione [cytosol] + Leukotriene B4 [extracellular space] <-> Bicarbonate [extracellular space] + Reduced Glutathione [extracellular space] + Leukotriene B4 [cytosol]. Resistance-Nodulation-Cell Division (Rnd) Tcdb:2.A.60.1.2, encoded by SLCO2A1. PMID 11076394, 11076396, 14579113.
- Bicarbonate [cytosol] + Reduced Glutathione [cytosol] + Leukotriene F4 [extracellular space] <-> Bicarbonate [extracellular space] + Reduced Glutathione [extracellular space] + Leukotriene F4 [cytosol]. Resistance-Nodulation-Cell Division (Rnd) Tcdb:2.A.60.1.2, encoded by SLCO2A1. PMID 11076394, 11076396, 14579113.
- Bicarbonate [cytosol] + Reduced Glutathione [cytosol] + Prostaglandin-A1 [extracellular space] <-> Bicarbonate [extracellular space] + Reduced Glutathione [extracellular space] + Prostaglandin-A1 [cytosol]. Resistance-Nodulation-Cell Division (Rnd) Tcdb:2.A.60.1.2, encoded by SLCO2A1. PMID 11076394, 11076396, 14579113.
- Prostaglandin-A1 [extracellular space] <-> Prostaglandin-A1 [cytosol]. Organic Anion Transporter 5 Utilized Transport, encoded by SLC22A10. PMID 11023036, 12739169, 12856180, 12883891, 1554704, 18021224, 4553030, 793184, 8725559, 8781017.
- Bicarbonate [cytosol] + Reduced Glutathione [cytosol] + Prostaglandin-A2 [extracellular space] <-> Bicarbonate [extracellular space] + Reduced Glutathione [extracellular space] + Prostaglandin-A2 [cytosol]. Resistance-Nodulation-Cell Division (Rnd) Tcdb:2.A.60.1.2, encoded by SLCO2A1. PMID 11076394, 11076396, 14579113.
- Prostaglandin-A2 [extracellular space] <-> Prostaglandin-A2 [cytosol]. Organic Anion Transporter 5 Utilized Transport, encoded by SLC22A10. PMID 11023036, 12739169, 12856180, 12883891, 1554704, 18021224, 4553030, 793184, 8725559, 8781017.
- (S)-Lactate [extracellular space] + Prostaglandin-A2 [cytosol] <-> (S)-Lactate [cytosol] + Prostaglandin-A2 [extracellular space]. Transport of Prostaglandin A2, Lactate Antiport, no gene assigned. PMID 11997326.
- Bicarbonate [cytosol] + Glutathionyl-Leuc4 [cytosol] + Prostaglandin-A2 [extracellular space] -> Bicarbonate [extracellular space] + Glutathionyl-Leuc4 [extracellular space] + Prostaglandin-A2 [cytosol]. Resistance-Nodulation-Cell Division (Rnd) Tcdb:2.A.60.1.5, encoded by SLCO1B1. PMID 11076396, 14579113.
- Bicarbonate [cytosol] + Reduced Glutathione [cytosol] + Prostaglandin-B1 [extracellular space] <-> Bicarbonate [extracellular space] + Reduced Glutathione [extracellular space] + Prostaglandin-B1 [cytosol]. Resistance-Nodulation-Cell Division (Rnd) Tcdb:2.A.60.1.2, encoded by SLCO2A1. PMID 11076394, 11076396, 14579113.
- Prostaglandin-B1 [extracellular space] <-> Prostaglandin-B1 [cytosol]. Organic Anion Transporter 5 Utilized Transport, encoded by SLC22A10. PMID 11023036, 12739169, 12856180, 12883891, 1554704, 18021224, 4553030, 793184, 8725559, 8781017.
- Bicarbonate [cytosol] + Reduced Glutathione [cytosol] + Prostaglandin-B2 [extracellular space] <-> Bicarbonate [extracellular space] + Reduced Glutathione [extracellular space] + Prostaglandin-B2 [cytosol]. Resistance-Nodulation-Cell Division (Rnd) Tcdb:2.A.60.1.2, encoded by SLCO2A1. PMID 11076394, 11076396, 14579113.
- Prostaglandin-B2 [extracellular space] <-> Prostaglandin-B2 [cytosol]. Organic Anion Transporter 5 Utilized Transport, encoded by SLC22A10. PMID 11023036, 12739169, 12856180, 12883891, 1554704, 18021224, 4553030, 793184, 8725559, 8781017.
- Bicarbonate [cytosol] + Reduced Glutathione [cytosol] + Prostaglandin-C1 [extracellular space] <-> Bicarbonate [extracellular space] + Reduced Glutathione [extracellular space] + Prostaglandin-C1 [cytosol]. Resistance-Nodulation-Cell Division (Rnd) Tcdb:2.A.60.1.2, encoded by SLCO2A1. PMID 11076394, 11076396, 14579113.
- Prostaglandin-C1 [extracellular space] <-> Prostaglandin-C1 [cytosol]. Organic Anion Transporter 5 Utilized Transport, encoded by SLC22A10. PMID 11023036, 12739169, 12856180, 12883891, 1554704, 18021224, 4553030, 793184, 8725559, 8781017.
- Bicarbonate [cytosol] + Reduced Glutathione [cytosol] + Prostaglandin-C2 [extracellular space] <-> Bicarbonate [extracellular space] + Reduced Glutathione [extracellular space] + Prostaglandin-C2 [cytosol]. Resistance-Nodulation-Cell Division (Rnd) Tcdb:2.A.60.1.2, encoded by SLCO2A1. PMID 11076394, 11076396, 14579113.
- Prostaglandin-C2 [extracellular space] <-> Prostaglandin-C2 [cytosol]. Organic Anion Transporter 5 Utilized Transport, encoded by SLC22A10. PMID 11023036, 12739169, 12856180, 12883891, 1554704, 18021224, 4553030, 793184, 8725559, 8781017.
- Bicarbonate [cytosol] + Reduced Glutathione [cytosol] + Prostaglandin-D1 [extracellular space] <-> Bicarbonate [extracellular space] + Reduced Glutathione [extracellular space] + Prostaglandin-D1 [cytosol]. Resistance-Nodulation-Cell Division (Rnd) Tcdb:2.A.60.1.2, encoded by SLCO2A1. PMID 11076394, 11076396, 14579113.
- Prostaglandin-D1 [extracellular space] <-> Prostaglandin-D1 [cytosol]. Organic Anion Transporter 5 Utilized Transport, encoded by SLC22A10. PMID 11023036, 12739169, 12856180, 12883891, 1554704, 18021224, 4553030, 793184, 8725559, 8781017.
- Bicarbonate [cytosol] + Reduced Glutathione [cytosol] + Prostaglandin D2 [extracellular space] <-> Bicarbonate [extracellular space] + Reduced Glutathione [extracellular space] + Prostaglandin D2 [cytosol]. Resistance-Nodulation-Cell Division (Rnd) Tcdb:2.A.60.1.2, encoded by SLCO2A1. PMID 11076394, 11076396, 14579113.
- Bicarbonate [cytosol] + Reduced Glutathione [cytosol] + Prostaglandin-D3 [extracellular space] <-> Bicarbonate [extracellular space] + Reduced Glutathione [extracellular space] + Prostaglandin-D3 [cytosol]. Resistance-Nodulation-Cell Division (Rnd) Tcdb:2.A.60.1.2, encoded by SLCO2A1. PMID 11076394, 11076396, 14579113.
- Prostaglandin-D3 [extracellular space] <-> Prostaglandin-D3 [cytosol]. Organic Anion Transporter 5 Utilized Transport, encoded by SLC22A10. PMID 11023036, 12739169, 12856180, 12883891, 1554704, 18021224, 4553030, 793184, 8725559, 8781017.
- Bicarbonate [cytosol] + Reduced Glutathione [cytosol] + Prostaglandin E1 [extracellular space] <-> Bicarbonate [extracellular space] + Prostaglandin E1 [cytosol] + Reduced Glutathione [extracellular space]. Resistance-Nodulation-Cell Division (Rnd) Tcdb:2.A.60.1.2, encoded by SLCO2A1. PMID 11076394, 11076396, 14579113.
- Bicarbonate [cytosol] + Reduced Glutathione [cytosol] + Prostaglandin-E3 [extracellular space] <-> Bicarbonate [extracellular space] + Reduced Glutathione [extracellular space] + Prostaglandin-E3 [cytosol]. Resistance-Nodulation-Cell Division (Rnd) Tcdb:2.A.60.1.2, encoded by SLCO2A1. PMID 11076394, 11076396, 14579113.
- Prostaglandin-E3 [extracellular space] <-> Prostaglandin-E3 [cytosol]. Organic Anion Transporter 5 Utilized Transport, encoded by SLC22A10. PMID 11023036, 12739169, 12856180, 12883891, 1554704, 18021224, 4553030, 793184, 8725559, 8781017.
- (S)-Lactate [extracellular space] + Prostaglandin-E3 [cytosol] <-> (S)-Lactate [cytosol] + Prostaglandin-E3 [extracellular space]. Transport of Prostaglandin E3, Lactate Antiport, no gene assigned. PMID 11997326.
- Bicarbonate [cytosol] + Glutathionyl-Leuc4 [cytosol] + Prostaglandin-E3 [extracellular space] -> Bicarbonate [extracellular space] + Glutathionyl-Leuc4 [extracellular space] + Prostaglandin-E3 [cytosol]. Resistance-Nodulation-Cell Division (Rnd) Tcdb:2.A.60.1.5, encoded by SLCO1B1. PMID 11076396, 14579113.
- Bicarbonate [cytosol] + Reduced Glutathione [cytosol] + Prostaglandin-F1Alpha [extracellular space] <-> Bicarbonate [extracellular space] + Reduced Glutathione [extracellular space] + Prostaglandin-F1Alpha [cytosol]. Resistance-Nodulation-Cell Division (Rnd) Tcdb:2.A.60.1.2, encoded by SLCO2A1. PMID 11076394, 11076396, 14579113.
- Prostaglandin-F1Alpha [extracellular space] <-> Prostaglandin-F1Alpha [cytosol]. Organic Anion Transporter 5 Utilized Transport, encoded by SLC22A10. PMID 11023036, 12739169, 12856180, 12883891, 1554704, 18021224, 4553030, 793184, 8725559, 8781017.
- Bicarbonate [cytosol] + Reduced Glutathione [cytosol] + Prostaglandin F2Alpha [extracellular space] <-> Bicarbonate [extracellular space] + Prostaglandin F2Alpha [cytosol] + Reduced Glutathione [extracellular space]. Resistance-Nodulation-Cell Division (Rnd) Tcdb:2.A.60.1.2, encoded by SLCO2A1. PMID 11076394, 11076396, 14579113.
- Bicarbonate [cytosol] + Reduced Glutathione [cytosol] + Prostaglandin-F2Beta [extracellular space] <-> Bicarbonate [extracellular space] + Reduced Glutathione [extracellular space] + Prostaglandin-F2Beta [cytosol]. Resistance-Nodulation-Cell Division (Rnd) Tcdb:2.A.60.1.2, encoded by SLCO2A1. PMID 11076394, 11076396, 14579113.
- Prostaglandin-F2Beta [extracellular space] <-> Prostaglandin-F2Beta [cytosol]. Organic Anion Transporter 5 Utilized Transport, encoded by SLC22A10. PMID 11023036, 12739169, 12856180, 12883891, 1554704, 18021224, 4553030, 793184, 8725559, 8781017.
- Bicarbonate [cytosol] + Reduced Glutathione [cytosol] + Prostaglandin-G2 [extracellular space] <-> Bicarbonate [extracellular space] + Reduced Glutathione [extracellular space] + Prostaglandin-G2 [cytosol]. Resistance-Nodulation-Cell Division (Rnd) Tcdb:2.A.60.1.2, encoded by SLCO2A1. PMID 11076394, 11076396, 14579113.
- Prostaglandin-G2 [extracellular space] <-> Prostaglandin-G2 [cytosol]. Organic Anion Transporter 5 Utilized Transport, encoded by SLC22A10. PMID 11023036, 12739169, 12856180, 12883891, 1554704, 18021224, 4553030, 793184, 8725559, 8781017.
- Bicarbonate [cytosol] + Reduced Glutathione [cytosol] + Prostaglandin H2 [extracellular space] <-> Bicarbonate [extracellular space] + Reduced Glutathione [extracellular space] + Prostaglandin H2 [cytosol]. Resistance-Nodulation-Cell Division (Rnd) Tcdb:2.A.60.1.2, encoded by SLCO2A1. PMID 11076394, 11076396, 14579113.
- Bicarbonate [cytosol] + Reduced Glutathione [cytosol] + Prostaglandin I2 [extracellular space] <-> Bicarbonate [extracellular space] + Reduced Glutathione [extracellular space] + Prostaglandin I2 [cytosol]. Resistance-Nodulation-Cell Division (Rnd) Tcdb:2.A.60.1.2, encoded by SLCO2A1. PMID 11076394, 11076396, 14579113.
- Bicarbonate [extracellular space] + Sodium [extracellular space] <-> Bicarbonate [cytosol] + Sodium [cytosol]. Bicarbonate Transport (Na/Hco3 Symport), encoded by SLC4A7. PMID 10993873, 14722772.
- 2 Bicarbonate [cytosol] + Oxalate [extracellular space] -> 2 Bicarbonate [extracellular space] + Oxalate [cytosol]. Oxalate Transport via Bicarbonate Antiport, encoded by SLC26A2 or SLC26A1 or SLC26A1 or SLC26A1 or SLC26A3. PMID 12759755.
- 3 Bicarbonate [extracellular space] + Sodium [extracellular space] <-> 3 Bicarbonate [cytosol] + Sodium [cytosol]. Symport of Bicarbonate and Sodium, encoded by SLC4A5 or SLC4A4 or SLC4A5 or SLC4A5 or SLC4A5. PMID 11875267, 18077606. Na/hco3 co-transporter, expressed at the basolateral side, meant for uptake of hco3, expressed highly in the intestine (NBC1).
- 2 Bicarbonate [cytosol] + Sulfate [extracellular space] -> 2 Bicarbonate [extracellular space] + Sulfate [cytosol]. Sulfate Transport via Bicarbonate Antiport, encoded by SLC26A7 or SLC26A9 or SLC26A2 or SLC26A7 or SLC26A8 or SLC26A11 or SLC26A1 or SLC26A8 or SLC26A1 or SLC26A1 or SLC26A9 or SLC26A3. PMID 12759755.
- Bicarbonate [extracellular space] + Phosphoenolpyruvate [cytosol] <-> Bicarbonate [cytosol] + Phosphoenolpyruvate [extracellular space]. Transport of Phosphoenolpyruvate, no gene assigned.
- Bicarbonate [cytosol] + Reduced Glutathione [cytosol] + Ursodeoxycholate [extracellular space] -> Bicarbonate [extracellular space] + Reduced Glutathione [extracellular space] + Ursodeoxycholate [cytosol]. Resistance-Nodulation-Cell Division (Rnd) Tcdb:2.A.60.1.14, encoded by SLCO1A2. PMID 11076394, 11076396, 14579113.
- H2O [cytosol] + ATP [cytosol] + Ursodeoxycholate [cytosol] -> H+ [cytosol] + ADP [cytosol] + Orthophosphate [cytosol] + Ursodeoxycholate [extracellular space]. Transport of Bile Acid, Ursodeoxycholate, Active Transport, encoded by ABCC3 or ABCB11 or ABCC3 or ABCC3 or ABCC2 or ABCC4. PMID 19498215.
- Bicarbonate [cytosol] + Glutathionyl-Leuc4 [cytosol] + Ursodeoxycholate [extracellular space] -> Bicarbonate [extracellular space] + Glutathionyl-Leuc4 [extracellular space] + Ursodeoxycholate [cytosol]. Resistance-Nodulation-Cell Division (Rnd) Tcdb:2.A.60.1.14, encoded by SLCO1A2. PMID 11076394, 11076396, 14579113.
- Bicarbonate [cytosol] + Ursodeoxycholate [extracellular space] <-> Bicarbonate [extracellular space] + Ursodeoxycholate [cytosol]. Ursodeoxycholic acid transport via bicarbonate countertransport, encoded by (SLCO1B3) or (SLCO1B1) or (SLC51B) or (SLC51A). PMID 25210150, 26579438. Members of the organic anion transporting polypeptide (OATP) family (OATP1B1 and OATP1B3 in humans) in one of the main transporters on the sinusoidal membrane of the hepatocytes.  The heteromeric organic solute transporter alpha-beta (OST?-OST?; SLC51A, SLC51B) is the major transporter on the basolateral membrane of the ileocytes and colonocytes. AH
- Bicarbonate [cytosol] + Folate [extracellular space] <-> Bicarbonate [extracellular space] + Folate [cytosol]. Folate Transport by OATP, encoded by SLCO1B1 or SLCO1A2.
- H2O [cytosol] + Folate [extracellular space] <-> H2O [extracellular space] + Folate [cytosol]. Folate Transport via Anion Antiport, encoded by SLC19A1 or SLC19A1. PMID 11375437, 14770311.

Subsystem: Transport, extracellular